Lipopolysaccharide biosynthesis in Megasphaera massiliensis (metagenomic species pangenome msp_0245)
Subsystem of Gut microbiome atlas model msp_0245, a genome-scale metabolic model of Megasphaera massiliensis (metagenomic species pangenome msp_0245). It holds 16 reactions.
The model file names no subsystems; reactions are grouped by the subsystem or pathway that their identifiers have in BiGG, VMH, KEGG or MetaCyc, so a group may be only a fragment of its pathway.

- H2O + Phosphoenolpyruvate + D-Arabinose5-phosphate => Phosphate + H+ + 3-Deoxy-D-manno-octulosonate8-phosphate in the cytosol. 2-Dehydro-3-deoxy-D-octonate-8-phosphate (EC 2.5.1.55, 4.1.2.16), no gene assigned.
- H2O + 3-Deoxy-D-manno-octulosonate8-phosphate => Phosphate + H+ + KDO in the cytosol. 3-Deoxy-D-manno-octulosonate-8-phosphate 8-phosphohydrolase (EC 3.1.3.45), no gene assigned.
- CTP + KDO => PPi + CMP-KDO in the cytosol. CTP:3-deoxy-D-manno-octulosonate cytidylyltransferase (EC 2.7.7.38), no gene assigned.
- CMP-KDO + Lipid IV(A) <=> CMP + KDO-lipid IV(A) in the cytosol. 3-deoxy-D-manno-octulosonic acid transferase (EC 2.-.-.-), no gene assigned.
- CMP-KDO + KDO-lipid IV(A) <=> CMP + kdo2-lipid iva in the cytosol. 3-deoxy-D-manno-octulosonic acid transferase (EC 2.-.-.-), no gene assigned.
- kdo2-lipid iva + Dodecanoyl-ACP => Lauroyl-KDO2-lipid IV(A) + ACP in the cytosol. Endotoxin Synthesis (lauroyl transferase) (EC 2.3.1.-), no gene assigned.
- Sedoheptulose7-phosphate <=> D-Glycero-D-manno-heptose7-phosphate in the cytosol. sedoheptulose 7-phosphate isomerase (EC 5.-.-.-), no gene assigned.
- ATP + D-Glycero-D-manno-heptose7-phosphate => ADP + D-Glycero-D-manno-heptose1-7-bisphosphate in the cytosol. D-glycero-D-manno-heptose 7-phosphate kinase (EC 2.7.-.-, 2.7.1.-), no gene assigned.
- H2O + D-Glycero-D-manno-heptose1-7-bisphosphate => Phosphate + H+ + D-Glycero-D-manno-heptose1-phosphate in the cytosol. D-glycero-D-manno-heptose 1,7-bisphosphate phosphatase (EC 3.1.-.-), no gene assigned.
- ATP + D-Glycero-D-manno-heptose1-phosphate <=> PPi + ADP-D-glycero-D-manno-heptose in the cytosol. D-glycero-D-manno-hepose 1-phosphate adenyltransferase (EC 2.7.-.-, 2.7.7.-), no gene assigned.
- ADP-D-glycero-D-manno-heptose <=> ADP-L-glycero-D-manno-heptose in the cytosol. ADP-D-glycero-D-manno-heptose 6-epimerase (EC 5.1.3.20), no gene assigned.
- UDP-N-acetylglucosamine + HMA => UDP-3-O-(beta-hydroxymyristoyl)-N-acetylglucosamine + ACP in the cytosol. (R)-3-Hydroxytetradecanoly-[acyl-carrier-protein]:UDP-N-acetyl- (EC 2.3.1.129), no gene assigned.
- H2O + UDP-3-O-(beta-hydroxymyristoyl)-N-acetylglucosamine => Acetate + UDP-3-O-(beta-hydroxymyristoyl)-D-glucosamine in the cytosol. UDP-3-O-acetylglucosamine deacetylase (EC 3.5.1.-), no gene assigned.
- UDP-3-O-(beta-hydroxymyristoyl)-D-glucosamine + HMA => H+ + UDP-2,3-bis(3-hydroxytetradecanoyl)glucosamine + ACP in the cytosol. UDP-3-O-(3-hydroxymyristoyl)glucosamine acyltransferase (EC 2.3.1.-), no gene assigned.
- UDP-2,3-bis(3-hydroxytetradecanoyl)glucosamine + Lipid X <=> UDP + Lipid A disaccharide in the cytosol. UDP-2,3-bis(3-hydroxytetradecanoyl)-beta-D-glucosamine:2,3-bis-(3- (EC 2.4.1.182), no gene assigned.
- ATP + Lipid A disaccharide => ADP + Lipid IV(A) in the cytosol. ATP:2,3,2',3'-tetrakis(3-hydroxytetradecanoyl)-D-glucosaminyl-beta- (EC 2.7.1.130), no gene assigned.